Lactobacillus rhamnosus strain 24 (Tjmoutinho/Lactobacillus): Tryptophan metabolism
Organism: Lacticaseibacillus rhamnosus
4 reactions and 3 genes.
The model file names no subsystems; reactions are grouped by the subsystem or pathway that their identifiers have in BiGG, VMH, KEGG or MetaCyc, so a group may be only a fragment of its pathway.

1. rxn03366 (rxn03366_c), EC 1.2.1.-
   H2O + NADP + 5-(2'-Formylethyl)-4,6-dihydroxypicolinate ⇌ NADPH + 2 H+ + 5-(2'-Carboxyethyl)-4,6-dihydroxypicolinate  (cytosol)
   Genes: 47715__SBML_DOTCSBML_DOT__peg_._1000

2. rxn03365 (rxn03365_c), EC 1.2.1.-
   H2O + NAD + 5-(2'-Formylethyl)-4,6-dihydroxypicolinate ⇌ NADH + 2 H+ + 5-(2'-Carboxyethyl)-4,6-dihydroxypicolinate  (cytosol)
   Genes: 47715__SBML_DOTCSBML_DOT__peg_._1000

3. 2-oxoadipate dehydrogenase complex (rxn01418_c), EC 1.2.4.2, 1.8.1.4, 2.3.1.61
   NAD + CoA + H+ + 2-Oxoadipate ⇌ NADH + CO2 + Glutaryl-CoA  (cytosol)
   Genes: 47715__SBML_DOTCSBML_DOT__peg_._288

4. Indole-3-acetamide amidohydrolase (rxn02222_c), EC 3.5.1.4
   H2O + Indole-3-acetamide → NH3 + Indoleacetate  (cytosol)
   Genes: 47715__SBML_DOTCSBML_DOT__peg_._2291